Phenylpropanoid biosynthesis in Pseudomonas aeruginosa
Subsystem of Pseudomonas_aeruginosa_W45909_SEED_model (liaochen1988/Source_code_for_Pseudomonas_Metabolomics_Paper), a genome-scale metabolic model of Pseudomonas aeruginosa. It holds 5 reactions and 2 genes.
The model file names no subsystems; reactions are grouped by the subsystem or pathway that their identifiers have in BiGG, VMH, KEGG or MetaCyc, so a group may be only a fragment of its pathway.

reaction | equation | compartment | EC | gene rule | PMID
sinapoyl aldehyde:NAD oxidoreductase | H2O + NAD + Sinapaldehyde <=> NADH + 2 H+ + Sinapate | cytosol_0 | 1.2.1.68 | fig|287.6636.peg.5439 | -
sinapoyl aldehyde:NADP oxidoreductase | H2O + NADP + Sinapaldehyde <=> NADPH + 2 H+ + Sinapate | cytosol_0 | 1.2.1.68 | fig|287.6636.peg.5439 | -
Coniferyl aldehyde:NAD oxidoreductase | H2O + NAD + Ferulaldehyde <=> NADH + 2 H+ + Ferulate | cytosol_0 | 1.2.1.68 | fig|287.6636.peg.5439 | -
Coniferyl aldehyde:NADP oxidoreductase | H2O + NADP + Ferulaldehyde <=> NADPH + 2 H+ + Ferulate | cytosol_0 | 1.2.1.68 | fig|287.6636.peg.5439 | -
Caffeoyl CoA quinate O 3 4 dihydroxycinnamoyltransferase | Quinate + Caffeoyl-CoA <=> CoA + Chlorogenate | cytosol_0 | 2.3.1.133, 2.3.1.99, 3.1.2.- | fig|287.6636.peg.4652 | -

Genes: fig|287.6636.peg.5439, fig|287.6636.peg.4652